Path2Models BMID000000142157: Selenocompound metabolism
Organism: Corynebacterium pseudotuberculosis PAT10
6 reactions and 4 genes.
The model assigns no subsystems; reactions are grouped by the KEGG pathway of their KEGG reaction, so a group may be only a fragment of its pathway. Arrows are two-way because the pipeline did not curate directions.

1. Hydrogen selenide:NADP+ oxidoreductase (MNXR15372_i), EC 1.8.1.2, 1.8.1.9
   2 H(+) + 3 H2O + 3 NADP(+) + hydrogen selenide ⇌ 5 H(+) + selenous acid + 3 NADPH  (intracellular)
   Genes: CpPAT10_2103
   KEGG R03596

2. Selenomethionine:tRNAMet ligase (AMP-forming) (MNXR59708_i), EC 6.1.1.10
   diphosphate(3-) + AMP + Sem-tRNA(Met) ⇌ L-selenomethionine + ATP + tRNA(Met)  (intracellular)
   Genes: CpPAT10_0679
   KEGG R04773

3. 5-methyltetrahydropteroyltri-L-glutamate:L-selenohomocysteine Se-methyltransferase (MNXR61122_i), EC 2.1.1.13, 2.1.1.14
   5 H(+) + L-selenomethionine + tetrahydropteroyltri-L-glutamate(4-) ⇌ 5 H(+) + selenohomocysteine + 5-methyltetrahydropteroyltri-L-glutamate(4-)  (intracellular)
   Genes: CpPAT10_1046
   KEGG R09365

4. L-selenocysteine selenide-lyase (L-alanine-forming) (MNXR57189_i), EC 4.4.1.16
   H(+) + L-alanine zwitterion + an oxidized electron acceptor + hydrogen selenide ⇌ AH2 + L-selenocysteine zwitterion  (intracellular)
   Genes: CpPAT10_1086
   KEGG R03599

5. Se-methyl-L-selenocysteine methaneselenol-lyase (deaminating; pyruvate-forming) (MNXR61123_i), EC 4.4.1.16
   H2O + Se-methyl-L-selenocysteine zwitterion ⇌ NH4(+) + pyruvate + methylselenol  (intracellular)
   Genes: CpPAT10_1086
   KEGG R09366

6. methaneselenol:NADP+ oxidoreductase (MNXR61128_i), EC 1.8.1.9
   2 H2O + 2 NADP(+) + methylselenol ⇌ 2 H(+) + Methylselenic acid + 2 NADPH  (intracellular)
   Genes: CpPAT10_2103
   KEGG R09372